One subsystem of GCA_001025215.1 (dienerlab/2026_strain_course), a genome-scale metabolic model of an organism or community that the file does not name: 8 reactions and 1 gene.

- H2O + Acetamide -> NH3 + Acetate in the cytosol. Acetamide amidohydrolase (EC 3.5.1.4), encoded by AP012330_1_1597.
- H2O + H+ + 2-Phenylacetamide -> NH3 + PACT in the cytosol. 2-phenylacetamide amidohydrolase (EC 3.5.1.4), encoded by AP012330_1_1597.
- H2O + Indole-3-acetamide -> NH3 + Indoleacetate in the cytosol. Indole-3-acetamide amidohydrolase (EC 3.5.1.4), encoded by AP012330_1_1597.
- H2O + 4-Guanidinobutanamide -> NH3 + 4-Guanidinobutanoate in the cytosol. 4-Guanidinobutanamide amidohydrolase (EC 3.5.1.4), encoded by AP012330_1_1597.
- H2O + Acrylamide -> NH3 + Acrylate in the cytosol. AMID5 (EC 3.5.1.4), encoded by AP012330_1_1597.
- H2O + Benzamide -> NH3 + Benzoate in the cytosol. Acylamide aminohydrolase (EC 3.5.1.4), encoded by AP012330_1_1597.
- H2O + Monocarboxylic acid amide -> NH3 + Carboxylic acid in the cytosol. Monocarboxylic acid amide amidohydrolase (EC 3.5.1.4), encoded by AP012330_1_1597.
- H2O + Nicotinamide -> NH3 + Niacin in the cytosol. Nicotinamidase (EC 3.5.1.4), encoded by AP012330_1_1597.

Subsystem: indole-3-acetate biosynthesis III (bacteria)